D-Amino acid metabolism - Staphylococcus aureus subsp. aureus T0131 (MRSA)
KEGG pathway sut00470
Organism: Staphylococcus aureus subsp. aureus T0131 (MRSA) (Prokaryotes > Bacteria > Bacilli > Staphylococcus)
Genes are placed on KEGG's reference pathway by orthology. The organism may not use every step.
Class: Metabolism > Metabolism of other amino acids

[Staphylopine biosynthesis, L-histidine => staphylopine (module M00949, complete in this genome)]
Step 1: L-Histidine <=> D-Histidine (R12313, EC 5.1.1.24). Catalysed by histidine racemase: SAT0131_02669.
Step 2: D-Histidine => (2S)-2-Amino-4-{[(1R)-1-carboxy-2-(1H-imidazol-4-yl)ethyl]amino}butanoate. S-Adenosyl-L-methionine + D-Histidine <=> (2S)-2-Amino-4-{[(1R)-1-carboxy-2-(1H-imidazol-4-yl)ethyl]amino}butanoate + 5'-Methylthioadenosine (R12341, EC 2.5.1.152). Catalysed by histidine 2-aminobutanoyltransferase: SAT0131_02668.
Step 3: (2S)-2-Amino-4-{[(1R)-1-carboxy-2-(1H-imidazol-4-yl)ethyl]amino}butanoate => Staphylopine. Staphylopine + NADP+ + H2O <=> (2S)-2-Amino-4-{[(1R)-1-carboxy-2-(1H-imidazol-4-yl)ethyl]amino}butanoate + Pyruvate + NADPH + H+ (R12237, EC 1.5.1.52). Catalysed by staphylopine/pseudopaline/yersinopine dehydrogenase: SAT0131_02667.

[Further reactions]
* D-Ornithine <=> 5-Amino-2-oxopentanoic acid. D-Ornithine + 2-Oxo acid <=> 5-Amino-2-oxopentanoic acid + D-Amino acid (R02459, EC 2.6.1.21). Catalysed by D-alanine transaminase: SAT0131_01859.
* D-Arginine <=> 5-Guanidino-2-oxopentanoate. D-Arginine + 2-Oxo acid <=> 5-Guanidino-2-oxopentanoate + D-Amino acid (R02924, EC 2.6.1.21). Catalysed by D-alanine transaminase: SAT0131_01859.
* L-Alanine <=> D-Alanine (R00401, EC 5.1.1.1). Catalysed by alanine racemase: SAT0131_01474, SAT0131_02227.
* D-Alanine <=> Pyruvate. D-Alanine + 2-Oxoglutarate <=> Pyruvate + D-Glutamate (R01148, EC 2.6.1.21). Catalysed by D-alanine transaminase: SAT0131_01859.
* D-Alanine => D-Alanyl-D-alanine. ATP + 2 D-Alanine <=> ADP + Orthophosphate + D-Alanyl-D-alanine (R01150, EC 6.3.2.4). Catalysed by D-alanine-D-alanine ligase: SAT0131_02241.
* D-Alanine <=> Pyruvate. D-Amino acid + Pyruvate <=> 2-Oxo acid + D-Alanine (R01344, EC 2.6.1.21). Catalysed by D-alanine transaminase: SAT0131_01859.
* D-Alanine => O-D-Alanyl-poly(ribitol phosphate). ATP + D-Alanine + Poly(ribitol phosphate) <=> AMP + Diphosphate + O-D-Alanyl-poly(ribitol phosphate) (R02718, EC 6.1.1.13). Catalysed by D-alanine--poly(phosphoribitol) ligase subunit 1: SAT0131_00962; D-alanine--poly(phosphoribitol) ligase subunit 2: SAT0131_00964.
* D-Glutamine => D-Glutamate. D-Glutamine + H2O <=> D-Glutamate + Ammonia (R01579, EC 3.5.1.2). Catalysed by phosphoribosylformylglycinamidine synthase subunit PurQ / glutaminase: SAT0131_01104.
* D-Glutamate => UDP-N-acetylmuramoyl-L-alanyl-D-glutamate. ATP + UDP-N-acetylmuramoyl-L-alanine + D-Glutamate <=> ADP + Orthophosphate + UDP-N-acetylmuramoyl-L-alanyl-D-glutamate (R02783, EC 6.3.2.9). Catalysed by UDP-N-acetylmuramoylalanine--D-glutamate ligase: SAT0131_01228.
* L-Glutamate <=> D-Glutamate (R00260, EC 5.1.1.3). Catalysed by glutamate racemase: SAT0131_01193.
* L-Ornithine <=> D-Ornithine (R00672, EC 5.1.1.12). Catalysed by ornithine racemase: SAT0131_02347.
* D-Phenylalanine <=> Phenylpyruvate. D-Phenylalanine + 2-Oxoglutarate <=> Phenylpyruvate + D-Glutamate (R01582, EC 2.6.1.21). Catalysed by D-alanine transaminase: SAT0131_01859.
* meso-2,6-Diaminoheptanedioate => L-Lysine. meso-2,6-Diaminoheptanedioate <=> L-Lysine + CO2 (R00451, EC 4.1.1.20). Catalysed by diaminopimelate decarboxylase: SAT0131_01475.
* D-Lysine => 6-Amino-2-oxohexanoate. D-Lysine + 2-Oxo acid <=> 6-Amino-2-oxohexanoate + D-Amino acid (R02851, EC 2.6.1.21). Catalysed by D-alanine transaminase: SAT0131_01859.
* Pseudopaline + NADP+ + H2O <=> N-[(3S)-3-Amino-3-carboxypropyl]-L-histidine + 2-Oxoglutarate + NADPH + H+ (R13703). Catalysed by staphylopine/pseudopaline/yersinopine dehydrogenase: SAT0131_02667.

[Modules complete in this genome]
* Staphylopine biosynthesis, L-histidine => staphylopine (M00949)
